EMBL GEMs Dakarella massiliensis ND3: Alternate Carbon Metabolism
Organism: Dakarella massiliensis ND3
18 reactions and 12 genes.
The model file names no subsystems; reactions are grouped by the subsystem or pathway that their identifiers have in BiGG, VMH, KEGG or MetaCyc, so a group may be only a fragment of its pathway.

- D-Ribulose 5-phosphate <=> D-Arabinose 5-phosphate in the cytosol. Arabinose-5-phosphate isomerase (EC 5.3.1.13), encoded by WP_022444513.1.
- ATP + Coenzyme A + Propionate (n-C3:0) => ADP + Phosphate + Propanoyl-CoA in the cytosol. Acetate-CoA ligase (ADP-forming) (EC 6.2.1.13), no gene assigned.
- 2-Oxobutanoate + Coenzyme A + Ferredoxin (oxidized form 4:2) <=> CO2 + H+ + Propanoyl-CoA + Ferredoxin (reduced form 4:2) in the cytosol. Pyruvate synthase, no gene assigned.
- N-acetylmuramate 6-phosphate + H2O => N-Acetyl-D-glucosamine 6-phosphate + D-Lactate in the cytosol. N-acetylmuramate 6-phosphate hydrolase (EC 4.2.1.126), no gene assigned.
- Allantoate + 2 H+ + 2 H2O => CO2 + 2 Ammonium + (-)-Ureidoglycolate in the cytosol. Allantoate amidohydrolase (EC 3.5.3.9), encoded by WP_022444458.1.
- D Arabinose <=> D-Ribulose in the cytosol. L-fucose isomerase (EC 5.3.1.3), encoded by WP_049687216.1.
- H2O + Cyclic diguanosine monophosphate => H+ + 5-Phosphoguanylyl(3->5)guanosine in the cytosol. 3,5-cyclic-nucleotide phosphodiesterase, encoded by WP_022444612.1 or WP_049686653.1.
- D-Galactarate => 5-Dehydro-4-deoxy-D-glucarate + H2O in the cytosol. Galactarate dehydratase (EC 4.2.1.42), encoded by WP_022442880.1 or WP_049687070.1.
- 5-Dehydro-4-deoxy-D-glucarate => 2-Hydroxy-3-oxopropanoate + Pyruvate in the cytosol. 5-dehydro-4-deoxyglucarate aldolase (EC 4.1.2.20), no gene assigned.
- 2-Hydroxy-3-oxopropanoate + H+ + Nicotinamide adenine dinucleotide - reduced <=> (R)-Glycerate + Nicotinamide adenine dinucleotide in the cytosol. Tartronate semialdehyde reductase (EC 1.1.1.60), no gene assigned.
- 2-Dehydro-3-deoxy-D-galactonate 6-phosphate <=> Glyceraldehyde 3-phosphate + Pyruvate in the cytosol. 2-dehydro-3-deoxy-6-phosphogalactonate aldolase (EC 4.1.2.55), no gene assigned.
- D-Galactonate => 2-Dehydro-3-deoxy-D-galactonate + H2O in the cytosol. Galactonate dehydratase (EC 4.2.1.6), encoded by WP_049686436.1.
- 2-Dehydro-3-deoxy-D-galactonate + ATP => 2-Dehydro-3-deoxy-D-galactonate 6-phosphate + ADP + H+ in the cytosol. 2-dehydro-3-deoxygalactonokinase (EC 2.7.1.58), no gene assigned.
- 2-Phosphoglycolate + H2O => Glycolate + Phosphate in the cytosol. Phosphoglycolate phosphatase (EC 3.1.3.18), encoded by WP_022444496.1 or WP_049686992.1.
- D-Glucose 1-phosphate <=> D-Glucose 6-phosphate in the cytosol. Phosphoglucomutase (EC 5.4.2.5), encoded by WP_049686992.1.
- D-Mannose 1-phosphate <=> D-Mannose 6-phosphate in the cytosol. Phosphomannomutase (EC 5.4.2.8), encoded by WP_022442811.1.
- D-Mannose 6-phosphate <=> D-Fructose 6-phosphate in the cytosol. Mannose-6-phosphate isomerase (EC 5.3.1.8), no gene assigned.
- UDPglucose <=> UDPgalactose in the cytosol. UDPglucose 4-epimerase (EC 5.1.3.2), encoded by WP_022442957.1.

Genes: WP_022444513.1, WP_022444458.1, WP_049687216.1, WP_022444612.1, WP_049686653.1, WP_022442880.1, WP_049687070.1, WP_049686436.1, WP_022444496.1, WP_049686992.1, WP_022442811.1, WP_022442957.1